Cardiolipin Biosynthesis CL(22:5(4Z,7Z,10Z,13Z,16Z)/18:4(6Z,9Z,12Z,15Z)/18:0/18:4(6Z,9Z,12Z,15Z)) (SMP0327114)

Organism: Mus musculus
Category: Metabolite Pathway / Metabolic

Description:
Cardiolipin (CL) is an important component of the inner mitochondrial membrane where it constitutes about 20% of the total lipid composition. It is essential for the optimal function of numerous enzymes that are involved in mitochondrial energy metabolism (Wikipedia). Cardiolipin biosynthesis occurs mainly in the mitochondria, but there also exists an alternative synthesis route for CDP-diacylglycerol that takes place in the endoplasmic reticulum. This second route may supplement this pathway. All membrane-localized enzymes are coloured dark green in the image. First, dihydroxyacetone phosphate (or glycerone phosphate) from glycolysis is used by the cytosolic enzyme glycerol-3-phosphate dehydrogenase [NAD(+)] to synthesize sn-glycerol 3-phosphate. Second, the mitochondrial outer membrane enzyme glycerol-3-phosphate acyltransferase esterifies an acyl-group to the sn-1 position of sn-glycerol 3-phosphate to form 1-acyl-sn-glycerol 3-phosphate (lysophosphatidic acid or LPA). Third, the enzyme 1-acyl-sn-glycerol-3-phosphate acyltransferase converts LPA into phosphatidic acid (PA or 1,2-diacyl-sn-glycerol 3-phosphate) by esterifying an acyl-group to the sn-2 position of the glycerol backbone. PA is then transferred to the inner mitochondrial membrane to continue cardiolipin synthesis. Fourth, magnesium-dependent phosphatidate cytidylyltransferase catalyzes the conversion of PA into CDP-diacylglycerol. Fifth, CDP-diacylglycerol--glycerol-3-phosphate 3-phosphatidyltransferase synthesizes phosphatidylglycerophosphate (PGP). Sixth, phosphatidylglycerophosphatase and protein-tyrosine phosphatase dephosphorylates PGP to form phosphatidylglycerol (PG). Last, cardiolipin synthase catalyzes the synthesis of cardiolipin by transferring a phosphatidyl group from a second CDP-diacylglycerol to PG. It requires a divalent metal cation cofactor.

Proteins:
Glycerol-3-phosphate dehydrogenase [NAD(+)], cytoplasmic (Gpd1, P13707); Glycerol-3-phosphate dehydrogenase [NAD(+)], cytoplasmic (Gpd1, Q5DTS5); 1-Acyl-sn-glycerol-3-phosphate acyltransferase epsilon (Agpat5, Q9D1E8); 1-acyl-sn-glycerol-3-phosphate acyltransferase epsilon (Agpat5, Q8CGN6); Phosphatidate cytidylyltransferase 2 (Cds2, Q99L43); Phosphatidate cytidylyltransferase 2 (Cds2, Q6NSU1); CDP-diacylglycerol--glycerol-3-phosphate 3-phosphatidyltransferase, mitochondrial (Pgs1, Q8BHF7); CDP-diacylglycerol--glycerol-3-phosphate 3-phosphatidyltransferase, mitochondrial (Pgs1, Q8R4R7); Phosphatidylglycerophosphatase and protein-tyrosine phosphatase 1 (Ptpmt1, Q66GT5); Phosphatidylglycerophosphatase and protein-tyrosine phosphatase 1 (Ptpmt1, Q9D622); Glycerol-3-phosphate acyltransferase; Cardiolipin synthase

Genes in the diagram:
Gpam, Crls1

Metabolites:
Coenzyme A; Cytidine monophosphate; Cytidine triphosphate; Dihydroxyacetone phosphate; Glycerol 3-phosphate; Hydrogen Ion; LysoPA(22:5(4Z,7Z,10Z,13Z,16Z)/0:0); NAD; NADH; Osbondoyl-CoA; PA(22:5(4Z,7Z,10Z,13Z,16Z)/18:4(6Z,9Z,12Z,15Z)); PG(16:0/16:0); Phosphate; Pyrophosphate; Stearidonoyl-CoA; Water

Reactions among these elements:
1. Dihydroxyacetone phosphate + NADH => Glycerol 3-phosphate + NAD; catalysed by Glycerol-3-phosphate dehydrogenase [NAD(+)], cytoplasmic (Gpd1)
2. Osbondoyl-CoA + Glycerol 3-phosphate => Coenzyme A + LysoPA(22:5(4Z,7Z,10Z,13Z,16Z)/0:0); catalysed by Glycerol-3-phosphate acyltransferase (Gpam)

References:
PMID 3027100, PMID 3755721, PMID 3015943, PMID 1721057, PMID 16682971, PMID 16141072